Glycerolipid metabolism in Ligilactobacillus salivarius cp400
Subsystem of Lactobacillus salivarius cp400 (Tjmoutinho/Lactobacillus), a genome-scale metabolic model of Ligilactobacillus salivarius cp400. It holds 4 reactions and 6 genes.
The model file names no subsystems; reactions are grouped by the subsystem or pathway that their identifiers have in BiGG, VMH, KEGG or MetaCyc, so a group may be only a fragment of its pathway.

1. glycerol:NAD+ 2-oxidoreductase (rxn00762_c), EC 1.1.1.6
   NAD + Glycerol ⇌ NADH + H+ + Glycerone  (cytosol)
   Genes: 1273133_._3_._peg_._922 or 1273133_._3_._peg_._922

2. ATP:glycerone phosphotransferase (rxn00744_c), EC 2.7.1.29
   ATP + Glycerone ⇌ ADP + H+ + Glycerone-phosphate  (cytosol)
   Genes: 1273133_._3_._peg_._971

3. ATP:glycerol 3-phosphotransferase (rxn00615_c), EC 2.7.1.30
   ATP + Glycerol ⇌ ADP + H+ + Glycerol-3-phosphate  (cytosol)
   Genes: 1273133_._3_._peg_._208

4. Glycerol:NAD+ oxidoreductase (rxn00763_c), EC 1.1.1.-, 1.1.1.1, 1.1.1.21
   NAD + Glycerol ⇌ NADH + H+ + D-Glyceraldehyde  (cytosol)
   Genes: 1273133_._3_._peg_._1213 or 1273133_._3_._peg_._1393 or 1273133_._3_._peg_._29

Genes: 1273133_._3_._peg_._922, 1273133_._3_._peg_._208, 1273133_._3_._peg_._1213, 1273133_._3_._peg_._1393, 1273133_._3_._peg_._29, 1273133_._3_._peg_._971